One subsystem of 1380768.3 (emmamglass/PATHGENN), a genome-scale metabolic model of Campylobacter jejuni subsp. jejuni 00-2538: 19 reactions and 18 genes.
The model file names no subsystems; reactions are grouped by the subsystem or pathway that their identifiers have in BiGG, VMH, KEGG or MetaCyc, so a group may be only a fragment of its pathway.
Identifiers like gdj:Gdia_1396 are KEGG genes, often of other species, which seem to stand in for this genome's matching genes.

- Chitobiose + H2O <=> 2 N-Acetyl-beta-D-glucosamine in the cytosol. chitobiose N-acetylglucosaminohydrolase (EC 3.2.1.52), encoded by gdj:Gdia_1396.
- NADP + UDP-MurNAc <=> UDP-N-acetylglucosamine enolpyruvate + NADPH + H+ in the cytosol. UDP-N-acetylmuramate:NADP+ oxidoreductase (EC 1.1.1.158, 1.3.1.98), encoded by cje:Cj1676.
- UDP-MurNAc + NAD <=> NADH + H+ + UDP-N-acetylglucosamine enolpyruvate in the cytosol. UDP-N-acetylmuramate:NADP+ oxidoreductase (EC 1.1.1.158, 1.3.1.98), encoded by cje:Cj1676.
- N-Acetyl-D-mannosamine + H2O + Phosphoenolpyruvate => 5-acetamido-3,5-dideoxy-D-glycero-beta-D-galacto-non-2-ulopyranosonate + Phosphate in the cytosol. phosphoenolpyruvate:N-acetyl-D-mannosamine C-(1-carboxyvinyl)transferase (phosphate-hydrolysing, 2-carboxy-2-oxoethyl-forming) (EC 2.5.1.56), encoded by cje:Cj1141.
- 5-acetamido-3,5-dideoxy-D-glycero-beta-D-galacto-non-2-ulopyranosonate + CTP => CMP-N-acetylneuraminate + PPi + H+ in the cytosol. CTP:N-acetylneuraminate cytidylyltransferase (EC 2.7.7.43), encoded by cje:Cj1143.
- N-Acetylmannosamine 6-phosphate + H2O + Phosphoenolpyruvate => N-Acetylneuraminate 9-phosphate + Phosphate in the cytosol. Phosphoenolpyruvate:N-Acetyl-D-Mannosamine-6-Phosphate C-(1-Carboxyvinyl)Transferase (Phosphate-Hydrolysing, 2-Carboxy-2-Oxoethyl-Forming) (EC 2.5.1.56, 2.5.1.57), encoded by cje:Cj1141.
- D-Glucosamine phosphate <=> D-Glucosamine1-phosphate in the cytosol. Phosphoglucosamine Mutase (EC 5.4.2.10), encoded by cjn:ICDCCJ07001_328.
- D-Glucosamine1-phosphate + Acetyl-CoA => CoA + H+ + N-Acetyl-D-glucosamine1-phosphate in the cytosol. Glucosamine-1-Phosphate N-Acetyltransferase (EC 2.3.1.157), encoded by cjej:N564_00798.
- N-Acetyl-D-glucosamine1-phosphate + UTP <=> PPi + UDP-N-acetylglucosamine in the cytosol. Udp-N-Acetylglucosamine Diphosphorylase (EC 2.7.7.23), encoded by cjej:N564_00798.
- UDP-N-acetylglucosamine => UDP-2-acetamido-2,6-dideoxy-beta-L-arabino-4-hexulose + H2O in the cytosol. Udp-N-Acetylglucosamine Hydro-Lyase (Inverting; Udp-2-Acetamido-2,6-Dideoxy-Beta-L-Arabino-Hexos-4-Ulose-Forming) (EC 4.2.1.115), encoded by samy:DB32_004138 or cje:Cj1293.
- UDP-2-acetamido-4-amino-2,4,6-trideoxy-beta-L-altrose + 2-Oxoglutarate <=> UDP-2-acetamido-2,6-dideoxy-beta-L-arabino-4-hexulose + L-Glutamate in the cytosol. Udp-4-Amino-4,6-Dideoxy-N-Acetyl-Beta-L-Altrosamine:2-Oxoglutarate Aminotransferase (EC 2.6.1.92), encoded by psyt:DSAG12_01861 or cje:Cj1294.
- UDP-L-Ara4O + L-Glutamate <=> UDP-L-Ara4N + 2-Oxoglutarate in the cytosol. rxn07474 (EC 2.6.1.87, 2.6.1.92), encoded by arg:QT11_C0001G0506 or hpak:JT17_03390.
- UDP-N-acetylglucosamine <=> UDP-N-acetyl-D-mannosamine in the cytosol. UDP-N-acetyl-D-glucosamine 2-epimerase (EC 5.1.3.14), encoded by gka:GK3126.
- UDP-N-acetylglucosamine + Phosphoenolpyruvate => UDP-N-acetylglucosamine enolpyruvate + Phosphate in the cytosol. Phosphoenolpyruvate:Udp-N-Acetyl-D-Glucosamine 1-Carboxyvinyl-Transferase (EC 2.5.1.7), encoded by cji:CJSA_0813.
- Acetyl-CoA + UDP-2-acetamido-4-amino-2,4,6-trideoxy-beta-L-altrose => CoA + H+ + UDP-2,4-bis(acetamido)-2,4,6-trideoxy-beta-L-altropyranose in the cytosol. acetyl-CoA:UDP-4-amino-4,6-dideoxy-N-acetyl-beta-L-altrosamine 4-N-acetyltransferase (EC 2.3.1.-, 2.3.1.202), encoded by cje:Cj1313.
- UDP-2,4-bis(acetamido)-2,4,6-trideoxy-beta-L-altropyranose + H2O <=> 2,4-Bis(acetamido)-2,4,6-trideoxy-beta-L-altropyranose + UDP in the cytosol. UDP-2,4-bis(acetamido)-2,4,6-trideoxy-beta-L-altropyranose hydrolase (EC 3.6.1.57), encoded by cje:Cj1312.
- H2O + Phosphoenolpyruvate + 2,4-Bis(acetamido)-2,4,6-trideoxy-beta-L-altropyranose => 5,7-Bis(acetylamino)-3,5,7,9-tetradeoxy-L-glycero-alpha-L-manno-2-nonulopyranosonic acid + Phosphate in the cytosol. phosphoenolpyruvate:2,4-bis(acetylamino)-2,4,6-trideoxy-beta-L-altropyranose transferase (phosphate-hydrolysing, 2,7-acetylamino-transfering, 2-carboxy-2-oxoethyl-forming) (EC 2.5.1.97), encoded by cjp:A911_06405.
- 5,7-Bis(acetylamino)-3,5,7,9-tetradeoxy-L-glycero-alpha-L-manno-2-nonulopyranosonic acid + CTP => CMP-5,7-diacetamido-3,5,7,9-tetradeoxy-L-glycero-alpha-L-manno-non-2-ulopyranosonate + PPi + H+ in the cytosol. CTP:pseudaminate cytidylyltransferase (EC 2.7.7.81), encoded by cje:Cj1311.
- NeuNGc + CTP => CMP-NeuNGc + PPi + H+ in the cytosol. Ctp:N-Glycoloylneuraminate Cytidylyltransferase (EC 2.7.7.43), encoded by cje:Cj1143.

Genes: gdj:Gdia_1396, psyt:DSAG12_01861, cje:Cj1294, arg:QT11_C0001G0506, hpak:JT17_03390, cje:Cj1312, samy:DB32_004138, cje:Cj1293, cjej:N564_00798, gka:GK3126, cje:Cj1676, cje:Cj1141, cjn:ICDCCJ07001_328, cje:Cj1311, cjp:A911_06405, cji:CJSA_0813, cje:Cj1313, cje:Cj1143

Subsystem: Amino sugar and nucleotide sugar metabolism